One subsystem of bin_41 (hariszaf/microbetag), a genome-scale metabolic model of an organism or community that the file does not name: 11 reactions and 1 gene.
The model file names no subsystems; reactions are grouped by the subsystem or pathway that their identifiers have in BiGG, VMH, KEGG or MetaCyc, so a group may be only a fragment of its pathway.

- Catechol + O2 → 2-Hydroxymuconate semialdehyde in the cytosol. Catechol 2 3 dioxygenase (EC 1.13.11.2), no gene assigned.
- 2-Hydroxymuconate semialdehyde + H2O → Formate + 2 H+ + 2-Oxopent-4-enoate in the cytosol. 2 hydroxymuconic semi aldehyde (EC 3.7.1.9), no gene assigned.
- H+ + Nicotinamide adenine dinucleotide - reduced + O2 + P-methyltoluene → 4-methylbenzyl alcohol + H2O + Nicotinamide adenine dinucleotide in the cytosol. Toluene monooxygenase  pWW0 (EC 1.14.13.-), no gene assigned.
- 4-methylbenzyl alcohol + Nicotinamide adenine dinucleotide → P-methylbenzaldehyde + H+ + Nicotinamide adenine dinucleotide - reduced in the cytosol. Benzyl alcohol dehydrogenase (EC 1.1.1.21, 1.1.1.90), no gene assigned.
- P-methylbenzaldehyde + H2O + Nicotinamide adenine dinucleotide → 2 H+ + Nicotinamide adenine dinucleotide - reduced + P-toluate in the cytosol. Benzaldehyde dehydrogenase (EC 1.2.1.28, 1.2.1.3, 1.2.1.7), no gene assigned.
- H+ + Nicotinamide adenine dinucleotide - reduced + O2 + P-toluate → Cis-1,2-Dihydroxy-4-methylcyclohexa-3,5-diene-1-carboxylate + Nicotinamide adenine dinucleotide in the cytosol. Benzoate 1 2 dioxygenase (EC 1.14.12.-, 1.14.12.10), no gene assigned.
- Cis-1,2-Dihydroxy-4-methylcyclohexa-3,5-diene-1-carboxylate + Nicotinamide adenine dinucleotide → 4-Methylcatechol + CO2 + Nicotinamide adenine dinucleotide - reduced in the cytosol. 1 2 dihydrodihydroxybenzoate dehydrogenase (EC 1.3.1.67), no gene assigned.
- 4-Methylcatechol + O2 → H+ + 2-Hydroxy-5-methyl-cis,cis-muconic semialdehyde in the cytosol. Catechol 2 3 dioxygenase (EC 1.13.11.2), no gene assigned.
- H2O + 2-Hydroxy-5-methyl-cis,cis-muconic semialdehyde → 2-Hydroxy-cis-hex-2,4-dienoate + Formate + H+ in the cytosol. 2 hydroxymuconic semi aldehyde  p xylene (EC 3.7.1.9), no gene assigned.
- 2-Hydroxy-cis-hex-2,4-dienoate + H2O → 4-Hydroxy-2-oxohexanoic acid in the cytosol. 2 oxopent 4 enoate hydratase p xylene (EC 4.2.1.132, 4.2.1.80), no gene assigned.
- 4-Hydroxy-2-oxohexanoic acid → Propanal + Pyruvate in the cytosol. 4-hydroxy-2-oxopentanoate aldolase(p-xylene) (EC 4.1.2.n4, 4.1.3.39, 4.1.3.43), encoded by bin_41_peg_200.

Subsystem: Aromatic Compounds Degradation, Toluene Pathway